One subsystem of Generated by homology with MetaCyc database (JunGeng/Microbiota-D3), a genome-scale metabolic model of Blautia obeum ATCC 29174: 11 reactions and 14 genes.

1. L-lactate dehydrogenase, EC 1.1.1.27
   (S)-lactate + NAD+ <=> NADH + H+ + pyruvate  (system)
   Genes: NQ503_RS05335
   Rhea 23447; KEGG R00703

2. D-lactate dehydrogenase, EC 1.1.1.28
   NADH + H+ + pyruvate => (R)-lactate + NAD+  (system)
   Genes: NQ503_RS09545
   Rhea 16371; KEGG R00704

3. glucokinase;alpha-D-glucopyranose 6-kinase;ATP:D-glucose 6-phosphotransferase;hexokinase, EC 2.7.1.1, 2.7.1.2
   ATP + D-Glucose => ADP + D-glucose-6-phosphate + H+  (system)
   Genes: WP_005426779.1 or NQ503_RS14165 or NQ503_RS04020
   Rhea 17825; KEGG R01786, R00299

4. phosphohexose isomerase;phosphoglucose isomerase;glucose-6-phosphate isomerase;Glucose-6-phosphate isomerase;glucose 6-phosphate isomerase, EC 5.3.1.9
   D-glucose-6-phosphate <=> beta-D-fructofuranose 6-phosphate  (system)
   Genes: NQ503_RS16345
   Rhea 11819; KEGG R00771

5. glyceraldehyde-3-phosphate dehydrogenase;NAD-dependent glyceraldehyde-3-phosphate dehydrogenase;NAD+-dependent glyceraldehyde-3-phosphate dehydrogenase;glyceraldehyde 3-phosphate dehydrogenase, EC 1.2.1.12
   D-glyceraldehyde 3-phosphate + NAD+ + phosphate <=> 3-phospho-D-glyceroyl-phosphate + NADH + H+  (system)
   Genes: gap
   Rhea 10303; KEGG R01061

6. phosphoglycerate kinase;3-phosphoglycerate kinase, EC 2.7.2.3
   ATP + 3-phospho-D-glycerate <=> ADP + 3-phospho-D-glyceroyl-phosphate  (system)
   Genes: NQ503_RS04855
   Rhea 14804; KEGG R01512

7. fructokinase;ATP:D-fructose 6-phosphotransferase;manno(fructo)kinase, EC 2.7.1.4
   ATP + beta-D-fructofuranose => ADP + beta-D-fructofuranose 6-phosphate + H+  (system)
   Genes: NQ503_RS10830
   Rhea 16126; KEGG R00760

8. enolase;phosphoglycerate enolase;phosphopyruvate hydratase, EC 4.2.1.11
   2-phospho-D-glycerate <=> phosphoenolpyruvate + H2O  (system)
   Genes: eno or eno
   Rhea 10167; KEGG R00658

9. pyruvate kinase, EC 2.7.1.40
   ADP + phosphoenolpyruvate + H+ => ATP + pyruvate  (system)
   Genes: pyk
   Rhea 18157; KEGG R00200

10. ribulose-phosphate 3-epimerase;ribulose phosphate 3-epimerase;pentose-5-phosphate 3-epimerase, EC 5.1.3.1
   D-ribulose 5-phosphate <=> D-xylulose 5-phosphate  (system)
   Genes: rpe
   Rhea 13680; KEGG R01529

11. phosphate acetyltransferase;phosphotransacetylase, EC 2.3.1.8
   acetyl-CoA + phosphate <=> acetyl phosphate + CoA  (system)
   Genes: pta or WP_044926184.1
   Rhea 19524; KEGG R00230

Subsystem: heterolactic fermentation